Microbial metabolism in diverse environments - Salinimonas marina (part 1 of 2)
KEGG pathway smaa01120
Organism: Salinimonas marina (Prokaryotes > Bacteria > other Gammaproteobacteria > Salinimonas)
Projected from a reference pathway through KEGG orthologs, so not all of it need apply to this organism.
Only part of this genome's gene assignments is listed here.
Class: Pathway map

## Pentose phosphate pathway (Pentose phosphate cycle) (module M00004, complete in this genome)
1. beta-D-Glucose 6-phosphate <=> D-Glucono-1,5-lactone 6-phosphate. beta-D-Glucose 6-phosphate + NADP+ <=> D-Glucono-1,5-lactone 6-phosphate + NADPH + H+ (R02736, EC 1.1.1.363, 1.1.1.49). Catalysed by glucose-6-phosphate 1-dehydrogenase: zwf (IT774_06970). Alternatively: beta-D-Glucose 6-phosphate + NAD+ <=> D-Glucono-1,5-lactone 6-phosphate + NADH + H+ (R10907, EC 1.1.1.363). Catalysed by glucose-6-phosphate 1-dehydrogenase: zwf.
2. D-Glucono-1,5-lactone 6-phosphate <=> 6-Phospho-D-gluconate. D-Glucono-1,5-lactone 6-phosphate + H2O <=> 6-Phospho-D-gluconate (R02035, EC 3.1.1.31). Catalysed by 6-phosphogluconolactonase: pgl (IT774_06975).
3. 6-Phospho-D-gluconate <=> D-Ribulose 5-phosphate. 6-Phospho-D-gluconate + NADP+ <=> D-Ribulose 5-phosphate + CO2 + NADPH + H+ (R01528, EC 1.1.1.44). Catalysed by 6-phosphogluconate dehydrogenase: gndA (IT774_07020). Alternatively: 6-Phospho-D-gluconate + NAD+ <=> D-Ribulose 5-phosphate + CO2 + NADH + H+ (R10221, EC 1.1.1.343). Catalysed by 6-phosphogluconate dehydrogenase: gndA.
4. D-Ribulose 5-phosphate <=> D-Xylulose 5-phosphate (R01529, EC 5.1.3.1). Catalysed by ribulose-phosphate 3-epimerase: rpe (IT774_15240).
5. From the product of step 3: D-Ribulose 5-phosphate <=> D-Ribose 5-phosphate. D-Ribose 5-phosphate <=> D-Ribulose 5-phosphate (R01056, EC 5.3.1.6). Catalysed by ribose 5-phosphate isomerase A: rpiA (IT774_03730).
6. D-Ribose 5-phosphate + D-Xylulose 5-phosphate <=> Sedoheptulose 7-phosphate + D-Glyceraldehyde 3-phosphate. Sedoheptulose 7-phosphate + D-Glyceraldehyde 3-phosphate <=> D-Ribose 5-phosphate + D-Xylulose 5-phosphate (R01641, EC 2.2.1.1). Catalysed by transketolase: tkt (IT774_13415).
7. Sedoheptulose 7-phosphate + D-Glyceraldehyde 3-phosphate <=> D-Erythrose 4-phosphate + D-Fructose 6-phosphate (R08575, EC 2.2.1.2). Catalysed by transaldolase: tal (IT774_03380).
8. D-Erythrose 4-phosphate + D-Xylulose 5-phosphate <=> D-Fructose 6-phosphate + D-Glyceraldehyde 3-phosphate. D-Fructose 6-phosphate + D-Glyceraldehyde 3-phosphate <=> D-Erythrose 4-phosphate + D-Xylulose 5-phosphate (R01067, EC 2.2.1.1). Catalysed by transketolase: tkt.
9. D-Fructose 6-phosphate <=> alpha-D-Glucose 6-phosphate. alpha-D-Glucose 6-phosphate <=> D-Fructose 6-phosphate (R13199, EC 5.3.1.9). Catalysed by glucose-6-phosphate isomerase: pgi (IT774_03375).
10. alpha-D-Glucose 6-phosphate <=> beta-D-Glucose 6-phosphate (R02739, EC 5.1.3.15, 5.3.1.9). Catalysed by glucose-6-phosphate 1-epimerase: IT774_06995; glucose-6-phosphate isomerase: pgi.

## Methylcitrate cycle (module M00982, complete in this genome)
1. Oxaloacetate + Propanoyl-CoA <=> 2-Methylcitrate. 2-Methylcitrate + CoA <=> Propanoyl-CoA + Oxaloacetate + H2O (R00931, EC 2.3.3.5). Catalysed by 2-methylcitrate synthase: prpC (IT774_03220).
2. 2-Methylcitrate <=> 2-Methyl-trans-aconitate. Reaction R11263.
3. 2-Methyl-trans-aconitate <=> (Z)-But-2-ene-1,2,3-tricarboxylate (R11264, EC 5.3.3.-). Catalysed by 2-methylaconitate isomerase: prpF (IT774_03210).
Alternative to steps 2-3: 2-Methylcitrate <=> (Z)-But-2-ene-1,2,3-tricarboxylate. 2-Methylcitrate <=> (Z)-But-2-ene-1,2,3-tricarboxylate + H2O (R04424, EC 4.2.1.79). Catalysed by 2-methylcitrate dehydratase: IT774_06040.
4. (Z)-But-2-ene-1,2,3-tricarboxylate <=> (2S,3R)-3-Hydroxybutane-1,2,3-tricarboxylate. (2S,3R)-3-Hydroxybutane-1,2,3-tricarboxylate <=> (Z)-But-2-ene-1,2,3-tricarboxylate + H2O (R04425, EC 4.2.1.99). Catalysed by aconitate hydratase 2 / 2-methylisocitrate dehydratase: acnB (IT774_13920).
5. (2S,3R)-3-Hydroxybutane-1,2,3-tricarboxylate <=> Succinate. (2S,3R)-3-Hydroxybutane-1,2,3-tricarboxylate <=> Pyruvate + Succinate (R00409, EC 4.1.3.30). Catalysed by isocitrate/methylisocitrate lyase: IT774_04415; methylisocitrate lyase: prpB (IT774_03225).
6. Succinate <=> Fumarate. Quinone + Succinate <=> Hydroquinone + Fumarate (R02164, EC 1.3.5.1). Catalysed by succinate dehydrogenase flavoprotein subunit: sdhA (IT774_08655); succinate dehydrogenase iron-sulfur subunit: IT774_08650; succinate dehydrogenase cytochrome b subunit: sdhC (IT774_08665); succinate dehydrogenase membrane anchor subunit: sdhD (IT774_08660).
7. Fumarate <=> (S)-Malate. (S)-Malate <=> Fumarate + H2O (R01082, EC 4.2.1.2). Catalysed by fumarate hydratase, class II: IT774_06300.
8. (S)-Malate <=> Oxaloacetate. (S)-Malate + NAD+ <=> Oxaloacetate + NADH + H+ (R00342, EC 1.1.1.37). Catalysed by malate dehydrogenase: mdh (IT774_02150).

## Entner-Doudoroff pathway, glucose-6P => glyceraldehyde-3P + pyruvate (module M00008, complete in this genome)
1. beta-D-Glucose 6-phosphate <=> D-Glucono-1,5-lactone 6-phosphate. Reaction R02736 (zwf), as in step 1 of module M00004.
2. D-Glucono-1,5-lactone 6-phosphate <=> 6-Phospho-D-gluconate. Reaction R02035 (pgl), as in step 2 of module M00004.
3. 6-Phospho-D-gluconate <=> 2-Dehydro-3-deoxy-6-phospho-D-gluconate. 6-Phospho-D-gluconate <=> 2-Dehydro-3-deoxy-6-phospho-D-gluconate + H2O (R02036, EC 4.2.1.12). Catalysed by phosphogluconate dehydratase: IT774_06980.
4. 2-Dehydro-3-deoxy-6-phospho-D-gluconate <=> D-Glyceraldehyde 3-phosphate + Pyruvate (R05605, EC 4.1.2.14). Catalysed by 2-dehydro-3-deoxyphosphogluconate aldolase / (4S)-4-hydroxy-2-oxoglutarate aldolase: IT774_06990.

## Reductive pentose phosphate cycle (Calvin cycle) (module M00165, partly present)
1. CO2 + D-Ribulose 1,5-bisphosphate <=> 3-Phospho-D-glycerate. Reaction R00024.
2. 3-Phospho-D-glycerate <=> 3-Phospho-D-glyceroyl phosphate. ATP + 3-Phospho-D-glycerate <=> ADP + 3-Phospho-D-glyceroyl phosphate (R01512, EC 2.7.2.3). Catalysed by phosphoglycerate kinase: IT774_13405.
3. 3-Phospho-D-glyceroyl phosphate <=> D-Glyceraldehyde 3-phosphate. D-Glyceraldehyde 3-phosphate + Orthophosphate + NAD+ <=> 3-Phospho-D-glyceroyl phosphate + NADH + H+ (R01061, EC 1.2.1.12). Catalysed by glyceraldehyde 3-phosphate dehydrogenase (phosphorylating): gap (IT774_07000), IT774_07030.
4. D-Glyceraldehyde 3-phosphate <=> Glycerone phosphate (R01015, EC 5.3.1.1). Catalysed by triosephosphate isomerase (TIM): IT774_08895.
5. D-Glyceraldehyde 3-phosphate + Glycerone phosphate <=> D-Fructose 1,6-bisphosphate. D-Fructose 1,6-bisphosphate <=> Glycerone phosphate + D-Glyceraldehyde 3-phosphate (R01068, EC 4.1.2.13). Catalysed by fructose-bisphosphate aldolase, class I: IT774_13400.
6. D-Fructose 1,6-bisphosphate <=> D-Fructose 6-phosphate. Reaction R00762.
7. D-Fructose 6-phosphate + D-Glyceraldehyde 3-phosphate <=> D-Erythrose 4-phosphate + D-Xylulose 5-phosphate. Reaction R01067 (tkt), as in step 8 of module M00004.
8. D-Erythrose 4-phosphate + Glycerone phosphate <=> Sedoheptulose 1,7-bisphosphate. Sedoheptulose 1,7-bisphosphate <=> Glycerone phosphate + D-Erythrose 4-phosphate (R01829, EC 4.1.2.13). Catalysed by fructose-bisphosphate aldolase, class I: IT774_13400.
9. From the product of step 7: D-Erythrose 4-phosphate + D-Fructose 6-phosphate <=> Sedoheptulose 7-phosphate + D-Glyceraldehyde 3-phosphate. Reaction R08575 (tal), as in step 7 of module M00004.
10. From the product of step 8: Sedoheptulose 1,7-bisphosphate <=> Sedoheptulose 7-phosphate. Reaction R01845.
11. Sedoheptulose 7-phosphate + D-Glyceraldehyde 3-phosphate <=> D-Ribose 5-phosphate + D-Xylulose 5-phosphate. Reaction R01641 (tkt), as in step 6 of module M00004.
12. D-Ribose 5-phosphate <=> D-Ribulose 5-phosphate. Reaction R01056 (rpiA), as in step 5 of module M00004.
13. From the product of step 11: D-Xylulose 5-phosphate <=> D-Ribulose 5-phosphate. Reaction R01529 (rpe), as in step 4 of module M00004.
14. D-Ribulose 5-phosphate <=> D-Ribulose 1,5-bisphosphate. ATP + D-Ribulose 5-phosphate <=> ADP + D-Ribulose 1,5-bisphosphate (R01523, EC 2.7.1.19). Catalysed by phosphoribulokinase: IT774_15950.

## Reductive citrate cycle (Arnon-Buchanan cycle) (module M00173, partly present)
1. Acetyl-CoA <=> Pyruvate. Reaction R01196 or R10866.
2. Pyruvate <=> Phosphoenolpyruvate. ATP + Pyruvate + H2O <=> AMP + Phosphoenolpyruvate + Orthophosphate (R00199, EC 2.7.9.2). Catalysed by pyruvate, water dikinase: ppsA (IT774_06830).
3. Phosphoenolpyruvate <=> Oxaloacetate. Orthophosphate + Oxaloacetate <=> H2O + Phosphoenolpyruvate + CO2 (R00345, EC 4.1.1.31). Catalysed by phosphoenolpyruvate carboxylase: ppc (IT774_02165).
4. Oxaloacetate <=> (S)-Malate. Reaction R00342 (mdh), as in step 8 of module M00982.
5. (S)-Malate <=> Fumarate. Reaction R01082 (IT774_06300), as in step 7 of module M00982.
6. Fumarate <=> Succinate. Reaction R02164 (sdhA, IT774_08650, sdhC, sdhD), as in step 6 of module M00982.
7. Succinate <=> Succinyl-CoA. ATP + Succinate + CoA <=> ADP + Orthophosphate + Succinyl-CoA (R00405, EC 6.2.1.5). Catalysed by succinyl-CoA synthetase alpha subunit: sucD (IT774_08630); succinyl-CoA synthetase beta subunit: sucC (IT774_08635).
8. Succinyl-CoA <=> 2-Oxoglutarate. Reaction R01197.
9. 2-Oxoglutarate <=> Isocitrate. Isocitrate + NADP+ <=> 2-Oxoglutarate + CO2 + NADPH + H+ (R00267, EC 1.1.1.42). Catalysed by isocitrate dehydrogenase: IT774_06895.
10. Isocitrate <=> cis-Aconitate. Isocitrate <=> cis-Aconitate + H2O (R01900, EC 4.2.1.3). Catalysed by aconitate hydratase 2 / 2-methylisocitrate dehydratase: acnB.
11. cis-Aconitate <=> Citrate. Citrate <=> cis-Aconitate + H2O (R01325, EC 4.2.1.3). Catalysed by aconitate hydratase 2 / 2-methylisocitrate dehydratase: acnB.
12. Citrate <=> (3S)-Citryl-CoA. Reaction R01322.
13. (3S)-Citryl-CoA <=> Oxaloacetate + Acetyl-CoA. Reaction R00354.

## Formaldehyde assimilation, serine pathway (module M00346, partly present)
1. Glycine <=> L-Serine. 5,10-Methylenetetrahydrofolate + Glycine + H2O <=> Tetrahydrofolate + L-Serine (R00945, EC 2.1.2.1). Catalysed by glycine hydroxymethyltransferase: IT774_05290.
2. L-Serine <=> Hydroxypyruvate. L-Serine + Glyoxylate <=> Hydroxypyruvate + Glycine (R00588, EC 2.6.1.45). Catalysed by alanine-glyoxylate transaminase / serine-glyoxylate transaminase / serine-pyruvate transaminase: IT774_08230.
3. Hydroxypyruvate <=> D-Glycerate. D-Glycerate + NAD+ <=> Hydroxypyruvate + NADH + H+ (R01388, EC 1.1.1.29). Catalysed by glycerate dehydrogenase: IT774_16415.
4. D-Glycerate <=> 2-Phospho-D-glycerate. Reaction R08572.
5. 2-Phospho-D-glycerate <=> Phosphoenolpyruvate. 2-Phospho-D-glycerate <=> Phosphoenolpyruvate + H2O (R00658, EC 4.2.1.11). Catalysed by enolase 1/2/3: eno (IT774_13050).
6. Phosphoenolpyruvate <=> Oxaloacetate. Reaction R00345 (ppc), as in step 3 of module M00173.
7. Oxaloacetate <=> (S)-Malate. Reaction R00342 (mdh), as in step 8 of module M00982.
8. (S)-Malate <=> L-Malyl-CoA. Reaction R01256.
9. L-Malyl-CoA <=> Glyoxylate. Reaction R00473.
10. Glyoxylate <=> Glycine. Reaction R00588 (IT774_08230), as in step 2 of module M00346.

## Assimilatory sulfate reduction, sulfate => H2S (module M00176, partly present)
1. Sulfate <=> Adenylyl sulfate. ATP + Sulfate <=> Diphosphate + Adenylyl sulfate (R00529, EC 2.7.7.4). Catalysed by sulfate adenylyltransferase subunit 1: cysN (IT774_11585); sulfate adenylyltransferase subunit 2: cysD (IT774_11570).
2. Adenylyl sulfate <=> 3'-Phosphoadenylyl sulfate. ATP + Adenylyl sulfate <=> ADP + 3'-Phosphoadenylyl sulfate (R00509, EC 2.7.1.25). Catalysed by adenylylsulfate kinase: cysC (IT774_11575).
3. 3'-Phosphoadenylyl sulfate <=> Sulfite. Thioredoxin + 3'-Phosphoadenylyl sulfate <=> Thioredoxin disulfide + Sulfite + Adenosine 3',5'-bisphosphate (R02021, EC 1.8.4.8). Catalysed by phosphoadenosine phosphosulfate reductase: IT774_02450.
4. Sulfite <=> Hydrogen sulfide. Hydrogen sulfide + 3 NADP+ + 3 H2O <=> Sulfite + 3 NADPH + 3 H+ (R00858, EC 1.8.1.2). Catalysed by sulfite reductase (NADPH) hemoprotein beta-component: cysI (IT774_02445).

## Further reactions
Acetyl-CoA <=> Malonyl-CoA. ATP + Acetyl-CoA + HCO3- <=> ADP + Orthophosphate + Malonyl-CoA (R00742, EC 6.4.1.2). Catalysed by acetyl-CoA carboxylase carboxyl transferase subunit beta: IT774_05925.
3-Hydroxypropionyl-CoA <=> Propenoyl-CoA. 3-Hydroxypropionyl-CoA <=> Propenoyl-CoA + H2O (R03045, EC 4.2.1.17). Catalysed by 3-hydroxyacyl-CoA dehydrogenase / enoyl-CoA hydratase / 3-hydroxybutyryl-CoA epimerase / enoyl-CoA isomerase: fadB (IT774_14700).
Crotonoyl-CoA <=> (S)-3-Hydroxybutanoyl-CoA. (S)-3-Hydroxybutanoyl-CoA <=> Crotonoyl-CoA + H2O (R03026, EC 4.2.1.17). Catalysed by 3-hydroxyacyl-CoA dehydrogenase / enoyl-CoA hydratase / 3-hydroxybutyryl-CoA epimerase / enoyl-CoA isomerase: fadB.
(S)-3-Hydroxybutanoyl-CoA <=> Acetoacetyl-CoA. (S)-3-Hydroxybutanoyl-CoA + NAD+ <=> Acetoacetyl-CoA + NADH + H+ (R01975, EC 1.1.1.35). Catalysed by 3-hydroxyacyl-CoA dehydrogenase / enoyl-CoA hydratase / 3-hydroxybutyryl-CoA epimerase / enoyl-CoA isomerase: fadB.
Acetoacetyl-CoA <=> Acetyl-CoA. 2 Acetyl-CoA <=> CoA + Acetoacetyl-CoA (R00238, EC 2.3.1.16). Catalysed by acetyl-CoA acyltransferase: fadA (IT774_14705).
Oxaloacetate + Acetyl-CoA <=> Citrate. Citrate + CoA <=> Acetyl-CoA + H2O + Oxaloacetate (R00351, EC 2.3.3.1, 2.3.3.5). Catalysed by citrate synthase: IT774_08670; 2-methylcitrate synthase: prpC.
Isocitrate <=> Oxalosuccinate. Isocitrate + NADP+ <=> Oxalosuccinate + NADPH + H+ (R01899, EC 1.1.1.42). Catalysed by isocitrate dehydrogenase: IT774_06895.
Oxalosuccinate <=> 2-Oxoglutarate. Oxalosuccinate <=> 2-Oxoglutarate + CO2 (R00268, EC 1.1.1.42). Catalysed by isocitrate dehydrogenase: IT774_06895.
2-Oxoglutarate <=> L-Glutamate. L-Glutamate + NADP+ + H2O <=> 2-Oxoglutarate + Ammonia + NADPH + H+ (R00248, EC 1.4.1.13, 1.4.1.4). Catalysed by glutamate dehydrogenase (NADP+): gdhA (IT774_08860); glutamate synthase (NADPH) large chain: gltB (IT774_03185); glutamate synthase (NADPH) small chain: IT774_03180.
5-Oxopentanoate <=> Glutarate. 5-Oxopentanoate + NAD+ + H2O <=> Glutarate + NADH + H+ (R02401, EC 1.2.1.20). Catalysed by succinate-semialdehyde dehydrogenase / glutarate-semialdehyde dehydrogenase: IT774_16065.
Glutaryl-CoA <=> Crotonoyl-CoA. Glutaryl-CoA + Electron-transferring flavoprotein <=> Crotonoyl-CoA + Reduced electron-transferring flavoprotein + CO2 (R02488, EC 1.3.8.6). Catalysed by glutaryl-CoA dehydrogenase: IT774_01635.
5-Carboxy-2-pentenoyl-CoA <=> (3S)-3-Hydroxyadipyl-CoA. 5-Carboxy-2-pentenoyl-CoA + H2O <=> (3S)-3-Hydroxyadipyl-CoA (R06942, EC 4.2.1.17). Catalysed by 3-hydroxyacyl-CoA dehydrogenase / enoyl-CoA hydratase / 3-hydroxybutyryl-CoA epimerase / enoyl-CoA isomerase: fadB.
(3S)-3-Hydroxyadipyl-CoA <=> 3-Oxoadipyl-CoA. (3S)-3-Hydroxyadipyl-CoA + NAD+ <=> 3-Oxoadipyl-CoA + NADH + H+ (R06941, EC 1.1.1.35). Catalysed by 3-hydroxyacyl-CoA dehydrogenase / enoyl-CoA hydratase / 3-hydroxybutyryl-CoA epimerase / enoyl-CoA isomerase: fadB.
3-Oxoadipyl-CoA <=> Succinyl-CoA. Succinyl-CoA + Acetyl-CoA <=> CoA + 3-Oxoadipyl-CoA (R00829, EC 2.3.1.16). Catalysed by acetyl-CoA acyltransferase: fadA.
10-Formyltetrahydrofolate <=> 5,10-Methenyltetrahydrofolate. 5,10-Methenyltetrahydrofolate + H2O <=> 10-Formyltetrahydrofolate + H+ (R01655, EC 3.5.4.9). Catalysed by methylenetetrahydrofolate dehydrogenase (NADP+) / methenyltetrahydrofolate cyclohydrolase: folD (IT774_04715).
5,10-Methenyltetrahydrofolate <=> 5,10-Methylenetetrahydrofolate. 5,10-Methylenetetrahydrofolate + NADP+ <=> 5,10-Methenyltetrahydrofolate + NADPH (R01220, EC 1.5.1.5). Catalysed by methylenetetrahydrofolate dehydrogenase (NADP+) / methenyltetrahydrofolate cyclohydrolase: folD.
5,10-Methylenetetrahydrofolate <=> 5-Methyltetrahydrofolate. 5-Methyltetrahydrofolate + NAD+ <=> 5,10-Methylenetetrahydrofolate + NADH + H+ (R07168, EC 1.5.1.54). Catalysed by methylenetetrahydrofolate reductase (NADH): metF (IT774_01510).
(2R)-3-Sulfolactate <=> 3-Sulfopyruvate. (2R)-3-Sulfolactate + NAD+ <=> 3-Sulfopyruvate + NADH + H+ (R07136, EC 1.1.1.37). Catalysed by malate dehydrogenase: mdh.
L-Aspartate <=> 4-Phospho-L-aspartate. ATP + L-Aspartate <=> ADP + 4-Phospho-L-aspartate (R00480, EC 2.7.2.4). Catalysed by aspartate kinase: lysC (IT774_13910).
4-Phospho-L-aspartate <=> L-Aspartate 4-semialdehyde. L-Aspartate 4-semialdehyde + Orthophosphate + NADP+ <=> 4-Phospho-L-aspartate + NADPH + H+ (R02291, EC 1.2.1.11). Catalysed by aspartate-semialdehyde dehydrogenase: IT774_05905, asd (IT774_06145).
2-Dehydro-3-deoxy-D-gluconate <=> 2-Dehydro-3-deoxy-6-phospho-D-gluconate. ATP + 2-Dehydro-3-deoxy-D-gluconate <=> ADP + 2-Dehydro-3-deoxy-6-phospho-D-gluconate (R01541, EC 2.7.1.45). Catalysed by 2-dehydro-3-deoxygluconokinase: IT774_12805.
3-Oxopropanoate <=> Acetyl-CoA. 3-Oxopropanoate + CoA + NAD+ <=> Acetyl-CoA + CO2 + NADH + H+ (R00705, EC 1.2.1.18, 1.2.1.27). Catalysed by malonate-semialdehyde dehydrogenase (acetylating) / methylmalonate-semialdehyde dehydrogenase: IT774_08485.
3-Oxopropanoate <=> Acetyl-CoA. 3-Oxopropanoate + CoA + NADP+ <=> Acetyl-CoA + CO2 + NADPH + H+ (R00706, EC 1.2.1.18). Catalysed by malonate-semialdehyde dehydrogenase (acetylating) / methylmalonate-semialdehyde dehydrogenase: IT774_08485.
D-Fructose 6-phosphate <=> D-Fructose 1,6-bisphosphate. ATP + D-Fructose 6-phosphate <=> ADP + D-Fructose 1,6-bisphosphate (R00756, EC 2.7.1.11). Catalysed by 6-phosphofructokinase 1: IT774_08405.
(S)-Malate <=> Pyruvate + CO2. (S)-Malate + NADP+ <=> Pyruvate + CO2 + NADPH + H+ (R00216, EC 1.1.1.40). Catalysed by malate dehydrogenase (oxaloacetate-decarboxylating)(NADP+): IT774_01520.
3-(Methylthio)propanoyl-CoA <=> 3-(Methylthio)acryloyl-CoA. 3-(Methylthio)propanoyl-CoA + Acceptor <=> 3-(Methylthio)acryloyl-CoA + Reduced acceptor (R11130, EC 1.3.99.41). Catalysed by 3-(methylsulfanyl)propanoyl-CoA dehydrogenase: IT774_06475.
Acetaldehyde <=> Acetate. Acetaldehyde + NAD+ + H2O <=> Acetate + NADH + H+ (R00710, EC 1.2.1.3). Catalysed by aldehyde dehydrogenase (NAD+): IT774_14820.
Glycolate <=> Glyoxylate. Glycolate + NAD+ <=> Glyoxylate + NADH + H+ (R00717, EC 1.1.1.29). Catalysed by glycerate dehydrogenase: IT774_16415.
Fumarate + Acetoacetate <=> 4-Fumarylacetoacetate. Acetoacetate + Fumarate <=> 4-Fumarylacetoacetate + H2O (R01364, EC 3.7.1.2). Catalysed by fumarylacetoacetate (FAA) hydrolase: IT774_12065.
Pyruvate <=> Acetyl-CoA. Pyruvate + CoA + NAD+ <=> Acetyl-CoA + CO2 + NADH + H+ (R00209, EC 1.2.1.104). Catalysed by pyruvate dehydrogenase E1 component: aceE (IT774_03660); dihydrolipoyl dehydrogenase: lpdA (IT774_03670); pyruvate dehydrogenase E2 component (dihydrolipoyllysine-residue acetyltransferase): aceF (IT774_03665).
Succinate semialdehyde <=> Succinate. Succinate semialdehyde + NAD+ + H2O <=> Succinate + NADH + H+ (R00713, EC 1.2.1.16). Catalysed by succinate-semialdehyde dehydrogenase / glutarate-semialdehyde dehydrogenase: IT774_16065.
